One subsystem of Alcanivorax-pacificus (paromita98/RECONSTRUCTION-OF-GENOME-SCALE-METABOLIC-MODEL), a genome-scale metabolic model of Isoalcanivorax pacificus: 19 reactions and 11 genes.

1. L-Tryptophan:2-oxoglutarate aminotransferase, EC 2.6.1.1, 2.6.1.57, 2.6.1.27
   2-Oxoglutarate + L-Tryptophan <-> L-Glutamate + Indolepyruvate  (cytosol)
   Genes: NZ_CP004387_1_2312459_2313628 or NZ_CP004387_1_766804_765707
   KEGG R00684; MetaNetX MNXR104947

2. L-Phenylalanine:2-oxoglutarate aminotransferase, EC 2.6.1.1, 2.6.1.57, 2.6.1.27
   2-Oxoglutarate + L-Phenylalanine <-> L-Glutamate + Phenylpyruvate  (cytosol)
   Genes: NZ_CP004387_1_2312459_2313628 or NZ_CP004387_1_766804_765707
   MetaNetX MNXR102631

3. 5-Hydroxy-L-tryptophan:2-oxoglutarate aminotransferase, EC 2.6.1.1, 2.6.1.57, 2.6.1.27
   2-Oxoglutarate + 5-Hydroxy-L-tryptophan <-> L-Glutamate + 5-Hydroxyindolepyruvate  (cytosol)
   Genes: NZ_CP004387_1_2312459_2313628 or NZ_CP004387_1_766804_765707
   MetaNetX MNXR107675

4. Phenyllactate:NAD+ oxidoreductase, EC 1.1.1.110, 1.1.1.222
   NAD + PLCT <-> H+ + NADH + Phenylpyruvate  (cytosol)
   MetaNetX MNXR106955

5. Phenyllactate:NADP+ oxidoreductase, EC 1.1.1.110, 1.1.1.222
   NADP + PLCT <-> H+ + NADPH + Phenylpyruvate  (cytosol)
   MetaNetX MNXR106956

6. Indolelactate:NAD+ oxidoreductase, EC 1.1.1.110, 1.1.1.222
   NAD + Indolelactate <-> H+ + NADH + Indolepyruvate  (cytosol)
   KEGG R01971; MetaNetX MNXR107253

7. 4-hydroxyphenyllactate:NAD+ oxidoreductase, EC 1.1.1.110, 1.1.1.222
   NAD + HPL <-> H+ + NADH + p-hydroxyphenylpyruvate  (cytosol)
   KEGG R03336; MetaNetX MNXR94842

8. (R)-3-(4-hydroxyphenyl)lactate:NAD+ 2-oxidoreductase, EC 1.1.1.110, 1.1.1.222
   NAD + (R)-3-(4-Hydroxyphenyl)lactate <-> H+ + NADH + p-hydroxyphenylpyruvate  (cytosol)
   KEGG R03337; MetaNetX MNXR108103

9. 4-Hydroxyphenyllactate:NADP+ oxidoreductase, EC 1.1.1.110, 1.1.1.222
   NADP + HPL <-> H+ + NADPH + p-hydroxyphenylpyruvate  (cytosol)
   KEGG R03338; MetaNetX MNXR108104

10. (R)-3-(4-hydroxyphenyl)lactate:NADP+ 2-oxidoreductase, EC 1.1.1.110, 1.1.1.222
   NADP + (R)-3-(4-Hydroxyphenyl)lactate <-> H+ + NADPH + p-hydroxyphenylpyruvate  (cytosol)
   KEGG R03339; MetaNetX MNXR108105

11. (E)-cinnamoyl-CoA:(R)-phenyllactate CoA-transferase, EC 2.8.3.17
   H+ + PLCT + Cinnamoyl-CoA -> (E)-Cinnamate + (R)-Phenyllactyl-CoA  (cytosol)
   KEGG R07796; MetaNetX MNXR111381

12. 3-(aryl)acrylate reductase, EC 1.3.8.15
   (E)-Cinnamate + ETF-Reduced -> H+ + ETF-Oxidized + Phenylpropanoate  (cytosol)
   Genes: NZ_CP004387_1_1486070_1487230 or NZ_CP004387_1_1494257_1495345 or NZ_CP004387_1_1655092_1656213 or NZ_CP004387_1_1928012_1926861 or NZ_CP004387_1_21444_22580 or NZ_CP004387_1_2839150_2838017 or NZ_CP004387_1_3649674_3650813 or NZ_CP004387_1_369686_368481 or NZ_CP004387_1_984489_985610

13. (R)-3-(aryl)lactoyl-CoA dehydratase, EC 4.2.1.175
   (R)-Phenyllactyl-CoA -> H2O + H+ + Cinnamoyl-CoA  (cytosol)

14. (R)-3-(aryl)lactoyl-CoA dehydratase, EC 4.2.1.175
   (R)-3-(indol-3-yl)lactoyl-CoA -> H2O + (E)-3-(indol-3-yl)acryloyl-CoA  (cytosol)

15. 3-(aryl)acryloyl-CoA:(R)-3-(aryl)lactate CoA-transferase, EC 2.8.3.17
   Indolelactate + (E)-3-(indol-3-yl)acryloyl-CoA <-> (R)-3-(indol-3-yl)lactoyl-CoA + (2E)-3-(1H-indol-3-yl)prop-2-enoate  (cytosol)

16. 3-(aryl)acrylate reductase, EC 1.3.8.15
   ETF-Reduced + (2E)-3-(1H-indol-3-yl)prop-2-enoate -> H+ + ETF-Oxidized + 3-(1H-indol-3-yl)propanoate  (cytosol)
   Genes: NZ_CP004387_1_1486070_1487230 or NZ_CP004387_1_1494257_1495345 or NZ_CP004387_1_1655092_1656213 or NZ_CP004387_1_1928012_1926861 or NZ_CP004387_1_21444_22580 or NZ_CP004387_1_2839150_2838017 or NZ_CP004387_1_3649674_3650813 or NZ_CP004387_1_369686_368481 or NZ_CP004387_1_984489_985610

17. (R)-3-(aryl)lactoyl-CoA dehydratase, EC 4.2.1.175
   (2R)-2-hydroxy-3-(4-hydroxyphenyl)propanoyl-CoA -> H2O + 4-Coumaroyl-CoA  (cytosol)

18. 3-(aryl)acryloyl-CoA:(R)-3-(aryl)lactate CoA-transferase, EC 2.8.3.17
   4-Coumaroyl-CoA + (R)-3-(4-Hydroxyphenyl)lactate <-> 4-Coumarate + (2R)-2-hydroxy-3-(4-hydroxyphenyl)propanoyl-CoA  (cytosol)

19. 3-(aryl)acrylate reductase, EC 1.3.8.15
   4-Coumarate + ETF-Reduced -> H+ + ETF-Oxidized + Phloretate  (cytosol)
   Genes: NZ_CP004387_1_1486070_1487230 or NZ_CP004387_1_1494257_1495345 or NZ_CP004387_1_1655092_1656213 or NZ_CP004387_1_1928012_1926861 or NZ_CP004387_1_21444_22580 or NZ_CP004387_1_2839150_2838017 or NZ_CP004387_1_3649674_3650813 or NZ_CP004387_1_369686_368481 or NZ_CP004387_1_984489_985610

Subsystem: L-phenylalanine degradation VI (Stickland reaction)